# Degradation of aromatic compounds - Salmonella enterica subsp. enterica serovar Enteritidis EC20090193
KEGG pathway seno01220
Organism: Salmonella enterica subsp. enterica serovar Enteritidis EC20090193 (Prokaryotes > Bacteria > Enterobacteria > Salmonella)
The steps and any description are KEGG's general ones. This genome's genes are matched to them by orthology.
Class: Pathway map

Microorganisms are known to be capable of degrading diverse chemical substances including man-made chemicals in the environment that are mostly aromatic compounds. This diagram illustrates combination patterns of reaction modules for biodegradation of aromatic compounds, consisting of three main types of ring dihydroxylation modules, followed by meta- or ortho-cleavage modules, together with an optional preprocessing module for converting methyl group to carboxyl group on the aromatic ring.

Homoprotocatechuate degradation, homoprotocatechuate => 2-oxohept-3-enedioate (module M00533, complete in this genome):
(1) 3,4-Dihydroxyphenylacetate => 2-Hydroxy-5-carboxymethylmuconate semialdehyde. 3,4-Dihydroxyphenylacetate + Oxygen <=> 2-Hydroxy-5-carboxymethylmuconate semialdehyde (R03303, EC 1.13.11.15). Catalysed by 3,4-dihydroxyphenylacetate 2,3-dioxygenase: AU37_04980.
(2) 2-Hydroxy-5-carboxymethylmuconate semialdehyde => 5-Carboxymethyl-2-hydroxymuconate. 2-Hydroxy-5-carboxymethylmuconate semialdehyde + NAD+ + H2O <=> 5-Carboxymethyl-2-hydroxymuconate + NADH + H+ (R04418, EC 1.2.1.60). Catalysed by 5-carboxymethyl-2-hydroxymuconic-semialdehyde dehydrogenase: AU37_04975.
(3) 5-Carboxymethyl-2-hydroxymuconate <=> 5-Carboxy-2-oxohept-3-enedioate (R04379, EC 5.3.3.10). Catalysed by 5-carboxymethyl-2-hydroxymuconate isomerase: AU37_04985.
(4) 5-Carboxy-2-oxohept-3-enedioate => 2-Hydroxyhepta-2,4-dienedioate. 5-Carboxy-2-oxohept-3-enedioate <=> 2-Hydroxyhepta-2,4-dienedioate + CO2 (R04380, EC 4.1.1.68). Catalysed by 5-oxopent-3-ene-1,2,5-tricarboxylate decarboxylase / 2-hydroxyhepta-2,4-diene-1,7-dioate isomerase: AU37_04970.
(5) 2-Hydroxyhepta-2,4-dienedioate => 2-Oxohept-3-enedioate. 2-Oxohept-3-enedioate <=> 2-Hydroxyhepta-2,4-dienedioate (R04134, EC 5.3.3.-). Catalysed by 5-oxopent-3-ene-1,2,5-tricarboxylate decarboxylase / 2-hydroxyhepta-2,4-diene-1,7-dioate isomerase: AU37_04970.

Further reactions:
- Acetaldehyde => Acetyl-CoA. Acetaldehyde + CoA + NAD+ <=> Acetyl-CoA + NADH + H+ (R00228, EC 1.2.1.10). Catalysed by acetaldehyde dehydrogenase / alcohol dehydrogenase: AU37_06615.
- Phenol => 4-Hydroxybenzoate. 4-Hydroxybenzoate <=> Phenol + CO2 (R01238, EC 4.1.1.61). Catalysed by vanillate/4-hydroxybenzoate decarboxylase subunit C: AU37_14035; flavin prenyltransferase: AU37_11840, AU37_14030; vanillate/4-hydroxybenzoate decarboxylase subunit D: AU37_14040.
- 4-Hydroxyphenylacetate => 3,4-Dihydroxyphenylacetate. 4-Hydroxyphenylacetate + Oxygen + NADH + H+ <=> 3,4-Dihydroxyphenylacetate + NAD+ + H2O (R02698, EC 1.14.14.9). Catalysed by 4-hydroxyphenylacetate 3-monooxygenase: AU37_04960; flavin reductase (NADH): hpaC (AU37_04955).
- 1-Hydroxymethylnaphthalene => 1-Naphthaldehyde. 1-Hydroxymethylnaphthalene + NAD+ <=> 1-Naphthaldehyde + NADH + H+ (R06917, EC 1.1.1.1). Catalysed by alcohol dehydrogenase: AU37_19835; S-(hydroxymethyl)glutathione dehydrogenase / alcohol dehydrogenase: AU37_07360; acetaldehyde dehydrogenase / alcohol dehydrogenase: AU37_06615; alcohol dehydrogenase, propanol-preferring: adhP (AU37_07685).
- (2-Naphthyl)methanol => 2-Naphthaldehyde. (2-Naphthyl)methanol + NAD+ <=> 2-Naphthaldehyde + NADH + H+ (R06927, EC 1.1.1.1). Catalysed by alcohol dehydrogenase: AU37_19835; S-(hydroxymethyl)glutathione dehydrogenase / alcohol dehydrogenase: AU37_07360; acetaldehyde dehydrogenase / alcohol dehydrogenase: AU37_06615; alcohol dehydrogenase, propanol-preferring: adhP.

Modules complete in this genome:
- Homoprotocatechuate degradation, homoprotocatechuate => 2-oxohept-3-enedioate (M00533)
